Cardiolipin Biosynthesis CL(14:0/19:0/21:0/23:0) (SMP0201507, PW203200)

Organism: Homo sapiens
Category: Metabolic

Description
Cardiolipin (CL) is an important component of the inner mitochondrial membrane where it constitutes about 20% of the total lipid composition. It is essential for the optimal function of numerous enzymes that are involved in mitochondrial energy metabolism (Wikipedia). Cardiolipin biosynthesis occurs mainly in the mitochondria, but there also exists an alternative synthesis route for CDP-diacylglycerol that takes place in the endoplasmic reticulum. This second route may supplement this pathway. All membrane-localized enzymes are coloured dark green in the image. First, dihydroxyacetone phosphate (or glycerone phosphate) from glycolysis is used by the cytosolic enzyme glycerol-3-phosphate dehydrogenase [NAD(+)] to synthesize sn-glycerol 3-phosphate. Second, the mitochondrial outer membrane enzyme glycerol-3-phosphate acyltransferase esterifies an acyl-group to the sn-1 position of sn-glycerol 3-phosphate to form 1-acyl-sn-glycerol 3-phosphate (lysophosphatidic acid or LPA). Third, the enzyme 1-acyl-sn-glycerol-3-phosphate acyltransferase converts LPA into phosphatidic acid (PA or 1,2-diacyl-sn-glycerol 3-phosphate) by esterifying an acyl-group to the sn-2 position of the glycerol backbone. PA is then transferred to the inner mitochondrial membrane to continue cardiolipin synthesis. Fourth, magnesium-dependent phosphatidate cytidylyltransferase catalyzes the conversion of PA into CDP-diacylglycerol. Fifth, CDP-diacylglycerol--glycerol-3-phosphate 3-phosphatidyltransferase synthesizes phosphatidylglycerophosphate (PGP). Sixth, phosphatidylglycerophosphatase and protein-tyrosine phosphatase dephosphorylates PGP to form phosphatidylglycerol (PG). Last, cardiolipin synthase catalyzes the synthesis of cardiolipin by transferring a phosphatidyl group from a second CDP-diacylglycerol to PG. It requires a divalent metal cation cofactor.

References
PMID 16678169, PMID 21173190, PMID 22409430, PMID 18238778, PMID 16460752, PMID 24549054, PMID 7772607, PMID 14702039, PMID 17974005